Cardiolipin Biosynthesis CL(i-13:0/a-13:0/a-25:0/i-24:0) (SMP0055370, PW056287)

Organism: Homo sapiens
Category: Disease

Summary
Cardiolipin (CL) is an important component of the inner mitochondrial membrane where it constitutes about 20% of the total lipid composition. It is essential for the optimal function of numerous enzymes that are involved in mitochondrial energy metabolism. (Wikipedia) Cardiolipin biosynthesis occurs mainly in the mitochondria, but there also exists an alternative synthesis route for CDP-diacylglycerol that takes place in the endoplasmic reticulum. This second route may supplement this pathway. All membrane-localized enzymes are coloured dark green in the image. First, dihydroxyacetone phosphate (or glycerone phosphate) from glycolysis is used by the cytosolic enzyme glycerol-3-phosphate dehydrogenase [NAD(+)] to synthesize sn-glycerol 3-phosphate. Second, the mitochondrial outer membrane enzyme glycerol-3-phosphate acyltransferase esterifies an acyl-group to the sn-1 position of sn-glycerol 3-phosphate to form 1-acyl-sn-glycerol 3-phosphate (lysophosphatidic acid or LPA). Third, the enzyme 1-acyl-sn-glycerol-3-phosphate acyltransferase converts LPA into phosphatidic acid (PA or 1,2-diacyl-sn-glycerol 3-phosphate) by esterifying an acyl-group to the sn-2 position of the glycerol backbone. PA is then transferred to the inner mitochondrial membrane to continue cardiolipin synthesis. Fourth, magnesium-dependent phosphatidate cytidylyltransferase catalyzes the conversion of PA into CDP-diacylglycerol. Fifth, CDP-diacylglycerol--glycerol-3-phosphate 3-phosphatidyltransferase synthesizes phosphatidylglycerophosphate (PGP). Sixth, phosphatidylglycerophosphatase and protein-tyrosine phosphatase dephosphorylates PGP to form phosphatidylglycerol (PG). Last, cardiolipin synthase catalyzes the synthesis of cardiolipin by transferring a phosphatidyl group from a second CDP-diacylglycerol to PG. It requires a divalent metal cation cofactor. Newly synthesized cardiolipins undergo remodeling, a process carried out by the enzyme tafazzin. A mutated tafazzin gene disrupts this post-synthetic remodeling and causes Barth syndrome (BTHS), an X-linked human disease (PMID: 16973164). BTHS patients seem to lack acyl specificity and consequently, many potential cardiolipin species can exist (PMID: 16226238).

Reactions and transport
1. NADH + Dihydroxyacetone phosphate + Hydrogen Ion => NAD + Glycerol 3-phosphate; catalysed by Glycerol-3-phosphate dehydrogenase [NAD(+)], cytoplasmic (GPD1)
2. Isotridecanoyl-CoA + Glycerol 3-phosphate => Coenzyme A + LPA(i-13:0/0:0); catalysed by Glycerol-3-phosphate acyltransferase 1, mitochondrial (GPAM)
3. Anteisotridecanoyl-CoA + LPA(i-13:0/0:0) => Coenzyme A + PA(i-13:0/a-13:0); catalysed by 1-acyl-sn-glycerol-3-phosphate acyltransferase epsilon (AGPAT5)
4. Cytidine triphosphate + PA(i-13:0/a-13:0) => CDP-DG(i-13:0/a-13:0) + Pyrophosphate; catalysed by Phosphatidate cytidylyltransferase 2 (CDS2); EC 2.7.7.41
5. CDP-DG(i-13:0/a-13:0) + Glycerol 3-phosphate => Cytidine monophosphate + PGP(i-13:0/a-13:0); catalysed by CDP-diacylglycerol--glycerol-3-phosphate 3-phosphatidyltransferase, mitochondrial (PGS1); EC 2.7.8.5
6. PGP(i-13:0/a-13:0) + Water => PG(i-13:0/a-13:0) + Phosphate; catalysed by Phosphatidylglycerophosphatase and protein-tyrosine phosphatase 1 (PTPMT1)
7. CDP-DG(a-25:0/i-24:0) + PG(i-13:0/a-13:0) => Cytidine monophosphate + CL(i-13:0/a-13:0/a-25:0/i-24:0); catalysed by Cardiolipin synthase (CRLS1)

Linked pathways
Glycolysis via Dihydroxyacetone phosphate

Proteins
Phosphatidate cytidylyltransferase 2 (CDS2, O95674); Cardiolipin synthase (CRLS1, Q9UJA2); CDP-diacylglycerol--glycerol-3-phosphate 3-phosphatidyltransferase, mitochondrial (PGS1, Q32NB8); Glycerol-3-phosphate acyltransferase 1, mitochondrial (GPAM, Q9HCL2); Glycerol-3-phosphate dehydrogenase [NAD(+)], cytoplasmic (GPD1, P21695); Phosphatidylglycerophosphatase and protein-tyrosine phosphatase 1 (PTPMT1, Q8WUK0); 1-acyl-sn-glycerol-3-phosphate acyltransferase epsilon (AGPAT5, Q9NUQ2)

Metabolites
Anteisotridecanoyl-CoA; CDP-DG(a-25:0/i-24:0); CDP-DG(i-13:0/a-13:0); CL(i-13:0/a-13:0/a-25:0/i-24:0); Coenzyme A; Cytidine monophosphate; Cytidine triphosphate; Dihydroxyacetone phosphate; Glycerol 3-phosphate; Hydrogen Ion; Isotridecanoyl-CoA; LPA(i-13:0/0:0); NAD; NADH; PA(i-13:0/a-13:0); PG(i-13:0/a-13:0); PGP(i-13:0/a-13:0); Phosphate; Pyrophosphate; Water

References
PMID 16678169, PMID 21173190, PMID 22409430, PMID 18238778, PMID 16460752, PMID 24549054, PMID 7772607, PMID 14702039, PMID 17974005